Inositol phosphate metabolism - Sphingobacterium sp. ML3W
KEGG pathway sht00562
Organism: Sphingobacterium sp. ML3W (Prokaryotes > Bacteria > Bacteroidota > Sphingobacterium)
Genes are placed on KEGG's reference pathway by orthology. The organism may not use every step.
Class: Metabolism > Carbohydrate metabolism

[Reactions]
* 1-Phosphatidyl-D-myo-inositol => Inositol 1-phosphate. 1-Phosphatidyl-D-myo-inositol + H2O <=> Inositol 1-phosphate + 1,2-Diacyl-sn-glycerol (R03332, EC 3.1.4.3). Catalysed by phospholipase C: KO02_08425, KO02_13685, KO02_16765.
* Glycerone phosphate => D-Glyceraldehyde 3-phosphate. D-Glyceraldehyde 3-phosphate <=> Glycerone phosphate (R01015, EC 5.3.1.1). Catalysed by triosephosphate isomerase (TIM): KO02_05840.
* Phytic acid => D-myo-Inositol 1,2,4,5,6-pentakisphosphate. Phytic acid + H2O <=> D-myo-Inositol 1,2,4,5,6-pentakisphosphate + Orthophosphate (R03371, EC 3.1.3.8). Catalysed by 3-phytase: KO02_16870.
* D-Glucose 6-phosphate <=> 1D-myo-Inositol 3-phosphate (R07324, EC 5.5.1.4). Catalysed by myo-inositol-1-phosphate synthase: KO02_11315.
